A KEGG organism pathway
Organism: Agrobacterium fabrum (Prokaryotes > Bacteria > Alphaproteobacteria > Agrobacterium)
The steps and any description are KEGG's general ones. This genome's genes are matched to them by orthology.

Reaction sequence 1:
Step 1: D-Fructose 6-phosphate => D-Glucosamine 6-phosphate. L-Glutamine + D-Fructose 6-phosphate <=> L-Glutamate + D-Glucosamine 6-phosphate (R00768, EC 2.6.1.16). Catalysed by glutamine---fructose-6-phosphate transaminase (isomerizing): glmS (Atu1786), glmS (Atu2607).
Step 2: D-Glucosamine 6-phosphate => alpha-D-Glucosamine 1-phosphate. alpha-D-Glucosamine 1-phosphate <=> D-Glucosamine 6-phosphate (R02060, EC 5.4.2.10). Catalysed by phosphoglucosamine mutase: mrsA (Atu3709).
Step 3: alpha-D-Glucosamine 1-phosphate => N-Acetyl-alpha-D-glucosamine 1-phosphate. Acetyl-CoA + alpha-D-Glucosamine 1-phosphate <=> CoA + N-Acetyl-alpha-D-glucosamine 1-phosphate (R05332, EC 2.3.1.157). Catalysed by bifunctional UDP-N-acetylglucosamine pyrophosphorylase / glucosamine-1-phosphate N-acetyltransferase: glmU (Atu1787).
Step 4: N-Acetyl-alpha-D-glucosamine 1-phosphate => UDP-N-acetyl-alpha-D-glucosamine. UTP + N-Acetyl-alpha-D-glucosamine 1-phosphate <=> Diphosphate + UDP-N-acetyl-alpha-D-glucosamine (R00416, EC 2.7.7.23). Catalysed by bifunctional UDP-N-acetylglucosamine pyrophosphorylase / glucosamine-1-phosphate N-acetyltransferase: glmU.
Step 5: UDP-N-acetyl-alpha-D-glucosamine => UDP-N-acetyl-3-(1-carboxyvinyl)-D-glucosamine. Phosphoenolpyruvate + UDP-N-acetyl-alpha-D-glucosamine <=> UDP-N-acetyl-3-(1-carboxyvinyl)-D-glucosamine + Orthophosphate (R00660, EC 2.5.1.7). Catalysed by UDP-N-acetylglucosamine 1-carboxyvinyltransferase: murA (Atu0539).
Step 6: UDP-N-acetyl-3-(1-carboxyvinyl)-D-glucosamine => UDP-N-acetylmuramate. UDP-N-acetylmuramate + NAD+ <=> UDP-N-acetyl-3-(1-carboxyvinyl)-D-glucosamine + NADH + H+ (R03191, EC 1.3.1.98). Catalysed by UDP-N-acetylmuramate dehydrogenase: murB (Atu2092). Alternatively: UDP-N-acetylmuramate + NADP+ <=> UDP-N-acetyl-3-(1-carboxyvinyl)-D-glucosamine + NADPH + H+ (R03192, EC 1.3.1.98). Catalysed by UDP-N-acetylmuramate dehydrogenase: murB.

Reaction sequence 2:
Step 1: alpha-D-Glucose => alpha-D-Glucose 6-phosphate. ATP + alpha-D-Glucose <=> ADP + alpha-D-Glucose 6-phosphate (R01786, EC 2.7.1.2). Catalysed by glucokinase: glk (Atu0184). Alternatively: Polyphosphate + alpha-D-Glucose <=> Polyphosphate + alpha-D-Glucose 6-phosphate (R02189, EC 2.7.1.63). Catalysed by polyphosphate glucokinase: Atu4836.
Step 2: alpha-D-Glucose 6-phosphate => D-Glucose 1-phosphate. D-Glucose 1-phosphate <=> alpha-D-Glucose 6-phosphate (R00959, EC 5.4.2.2). Catalysed by phosphoglucomutase: exoC (Atu4074).
Step 3: D-Glucose 1-phosphate => UDP-glucose. UTP + D-Glucose 1-phosphate <=> Diphosphate + UDP-glucose (R00289, EC 2.7.7.9). Catalysed by UTP--glucose-1-phosphate uridylyltransferase: galU (Atu3778), exoN (Atu4050).

Reaction sequence 3:
Step 1: D-Glucose 1-phosphate => dTDP-glucose. dTTP + D-Glucose 1-phosphate <=> Diphosphate + dTDP-glucose (R02328, EC 2.7.7.24). Catalysed by glucose-1-phosphate thymidylyltransferase: rfbA (Atu4615).
Step 2: dTDP-glucose => dTDP-4-oxo-6-deoxy-D-glucose. dTDP-glucose <=> dTDP-4-oxo-6-deoxy-D-glucose + H2O (R06513, EC 4.2.1.46). Catalysed by dTDP-glucose 4,6-dehydratase: rffB (Atu4617).
Step 3: dTDP-4-oxo-6-deoxy-D-glucose <=> dTDP-4-dehydro-beta-L-rhamnose (R06514, EC 5.1.3.13). Catalysed by dTDP-4-dehydrorhamnose 3,5-epimerase: rfbC (Atu4618), Atu4799.
Step 4: dTDP-4-dehydro-beta-L-rhamnose => dTDP-L-rhamnose. dTDP-L-rhamnose + NADP+ <=> dTDP-4-dehydro-beta-L-rhamnose + NADPH + H+ (R02777, EC 1.1.1.133). Catalysed by dTDP-4-dehydrorhamnose reductase: rfbD (Atu4616).

Reaction sequence 4:
Step 1: UDP-glucose => UDP-glucuronate. UDP-glucose + H2O + 2 NAD+ <=> UDP-glucuronate + 2 NADH + 2 H+ (R00286, EC 1.1.1.22). Catalysed by UDPglucose 6-dehydrogenase: ugdH (Atu4149).
Step 2: UDP-glucuronate => UDP-D-xylose. UDP-glucuronate <=> UDP-D-xylose + CO2 (R01384, EC 4.1.1.35). Catalysed by UDP-glucuronate decarboxylase: Atu3316.
Step 3: UDP-D-xylose <=> UDP-L-arabinose. UDP-L-arabinose <=> UDP-D-xylose (R01473, EC 5.1.3.5). Catalysed by UDP-arabinose 4-epimerase: galE (Atu3315).

Reaction sequence 5:
Step 1: D-Fructose 6-phosphate <=> D-Mannose 6-phosphate. D-Mannose 6-phosphate <=> D-Fructose 6-phosphate (R00772, EC 5.3.1.8). Catalysed by mannose-1-phosphate guanylyltransferase / mannose-6-phosphate isomerase: manC (Atu3353); mannose-6-phosphate isomerase: Atu3311.
Step 2: D-Mannose 6-phosphate <=> D-Mannose 1-phosphate (R01818, EC 5.4.2.8). Catalysed by phosphomannomutase: noeK (Atu2379).
Step 3: D-Mannose 1-phosphate => GDP-mannose. GTP + D-Mannose 1-phosphate <=> Diphosphate + GDP-mannose (R00885, EC 2.7.7.13). Catalysed by mannose-1-phosphate guanylyltransferase: manC.

Reaction sequence 6:
Step 1: GDP-mannose => GDP-4-dehydro-6-deoxy-D-mannose. GDP-mannose <=> GDP-4-dehydro-6-deoxy-D-mannose + H2O (R00888, EC 4.2.1.47). Catalysed by GDPmannose 4,6-dehydratase: gmd (Atu4789).
Step 2: GDP-4-dehydro-6-deoxy-D-mannose => GDP-L-fucose. GDP-L-fucose + NADP+ <=> GDP-4-dehydro-6-deoxy-D-mannose + NADPH + H+ (R05692, EC 1.1.1.271). Catalysed by GDP-L-fucose synthase: fcl (Atu4790).

Reaction sequence 7:
Step 1: UDP-glucose <=> UDP-alpha-D-galactose (R00291, EC 5.1.3.2). Catalysed by UDP-glucose 4-epimerase: galE (Atu0530), galE_exoB (Atu4166), galE (Atu5463).
Step 2: UDP-alpha-D-galactose <=> UDP-alpha-D-galactofuranose (R00505, EC 5.4.99.9). Catalysed by UDP-galactopyranose mutase: glf (Atu3975).

Reaction sequence 8 (genes listed for only part of it):
Step 1: D-Ribulose 5-phosphate => D-Arabinose 5-phosphate. D-Arabinose 5-phosphate <=> D-Ribulose 5-phosphate (R01530, EC 5.3.1.13). Catalysed by arabinose-5-phosphate isomerase: kpsF (Atu3774).
Step 2: D-Arabinose 5-phosphate => 3-Deoxy-D-manno-octulosonate 8-phosphate. 3-Deoxy-D-manno-octulosonate 8-phosphate + Orthophosphate <=> Phosphoenolpyruvate + D-Arabinose 5-phosphate + H2O (R03254, EC 2.5.1.55). Catalysed by 2-dehydro-3-deoxyphosphooctonate aldolase (KDO 8-P synthase): kdsA (Atu1424).
Step 3: 3-Deoxy-D-manno-octulosonate 8-phosphate => 3-Deoxy-D-manno-octulosonate. Reaction R03350. No gene is listed for this step.
Step 4: 3-Deoxy-D-manno-octulosonate => CMP-3-deoxy-D-manno-octulosonate. CTP + 3-Deoxy-D-manno-octulosonate <=> Diphosphate + CMP-3-deoxy-D-manno-octulosonate (R03351, EC 2.7.7.38). Catalysed by 3-deoxy-manno-octulosonate cytidylyltransferase (CMP-KDO synthetase): kdsB (Atu0100).

Reaction sequence 9 (genes listed for only part of it):
Step 1: 1,6-Anhydro-N-acetyl-beta-muramate => N-Acetylmuramic acid 6-phosphate. ATP + 1,6-Anhydro-N-acetyl-beta-muramate + H2O <=> ADP + N-Acetylmuramic acid 6-phosphate (R12755, EC 2.7.1.170). Catalysed by anhydro-N-acetylmuramic acid kinase: Atu1827.
Step 2: N-Acetylmuramic acid 6-phosphate => N-Acetylmuramate. Reaction R11785. No gene is listed for this step.
Step 3: N-Acetylmuramate => N-Acetylmuramic acid alpha-1-phosphate. N-Acetylmuramate + ATP <=> N-Acetylmuramic acid alpha-1-phosphate + ADP (R11024, EC 2.7.1.221). Catalysed by N-acetylmuramate 1-kinase: Atu0026.
Step 4: N-Acetylmuramic acid alpha-1-phosphate => UDP-N-acetylmuramate. N-Acetylmuramic acid alpha-1-phosphate + UTP <=> UDP-N-acetylmuramate + Diphosphate (R11025, EC 2.7.7.99). Catalysed by N-acetyl-alpha-D-muramate 1-phosphate uridylyltransferase: Atu0025.

Further reactions:
* D-Glucose 1-phosphate => CDP-glucose. CTP + D-Glucose 1-phosphate <=> Diphosphate + CDP-glucose (R00956, EC 2.7.7.33). Catalysed by glucose-1-phosphate cytidylyltransferase: rfbF (Atu4797).
* CDP-4-dehydro-6-deoxy-D-glucose => CDP-4-dehydro-3,6-dideoxy-D-glucose. CDP-4-dehydro-3,6-dideoxy-D-glucose + NAD+ + H2O <=> CDP-4-dehydro-6-deoxy-D-glucose + NADH + H+ (R03391, EC 1.17.1.1). Catalysed by CDP-4-dehydro-6-deoxyglucose reductase, E3: Atu1196.
* CDP-4-dehydro-6-deoxy-D-glucose => CDP-4-dehydro-3,6-dideoxy-D-glucose. CDP-4-dehydro-3,6-dideoxy-D-glucose + NADP+ + H2O <=> CDP-4-dehydro-6-deoxy-D-glucose + NADPH + H+ (R03392, EC 1.17.1.1). Catalysed by CDP-4-dehydro-6-deoxyglucose reductase, E3: Atu1196.
* UDP-N-acetyl-alpha-D-glucosamine => UDP-N-acetyl-2-amino-2-deoxy-D-glucuronate. UDP-N-acetyl-alpha-D-glucosamine + 2 NAD+ + H2O <=> UDP-N-acetyl-2-amino-2-deoxy-D-glucuronate + 2 NADH + 2 H+ (R00421, EC 1.1.1.136). Catalysed by UDP-N-acetyl-D-glucosamine dehydrogenase: Atu2582.
* UDP-glucuronate <=> UDP-D-galacturonate (R01385, EC 5.1.3.6). Catalysed by UDP-glucuronate 4-epimerase: lspL (Atu4148).
* D-Glucose 1-phosphate => ADP-glucose. ATP + D-Glucose 1-phosphate <=> Diphosphate + ADP-glucose (R00948, EC 2.7.7.27). Catalysed by glucose-1-phosphate adenylyltransferase: glgC (Atu4076).
* dTDP-6-deoxy-beta-L-talose <=> dTDP-L-rhamnose (R10279, EC 5.1.3.25). Catalysed by dTDP-L-rhamnose 4-epimerase: Atu4610.
* alpha-D-Glucose 6-phosphate <=> D-Fructose 6-phosphate (R13199, EC 5.3.1.9). Catalysed by glucose-6-phosphate isomerase: pgi (Atu0404).
* UDP-L-arabinose <=> UDP-L-arabinofuranose (R09009, EC 5.4.99.9). Catalysed by UDP-galactopyranose mutase: glf.
* N-Acetyl-D-glucosamine => N-Acetyl-alpha-D-glucosamine 1-phosphate. N-Acetyl-D-glucosamine + ATP <=> N-Acetyl-alpha-D-glucosamine 1-phosphate + ADP (R08968, EC 2.7.1.162, 2.7.1.-). Catalysed by N-acetylmuramate 1-kinase: Atu0026.
* D-Fructose => D-Fructose 6-phosphate. ATP + D-Fructose <=> ADP + D-Fructose 6-phosphate (R00760, EC 2.7.1.4). Catalysed by fructokinase: scrK (Atu0401).

The pathway described above: Biosynthesis of nucleotide sugars - Agrobacterium fabrum
KEGG pathway atu01250
Class: Pathway map

Modules complete in this genome:
* UDP-Glc biosynthesis, Glc => UDP-Glc (M00549)
* dTDP-L-Rha biosynthesis, Glc-1P => dTDP-L-Rha (M00793)
* UDP-GlcNAc biosynthesis, prokaryotes, Fru-6P => UDP-GlcNAc (M00909)
* UDP-MurNAc biosynthesis, Fru-6P => UDP-MurNAc (M00995)
* GDP-L-Fuc biosynthesis, GDP-Man => GDP-L-Fuc (M01016)
* UDP-Xyl/L-Ara biosynthesis, UDP-Glc => UDP-Xyl => UDP-L-Ala (M00997)
* UDP-GlcA/GalA biosynthesis, UDP-Glc => UDP-GlcA => UDP-GalA (M00999)
* UDP-Galf biosynthesis, UDP-Glc => UDP-Galf (M01004)
* GDP-Man biosynthesis, Fru-6P => GDP-Man (M01000)
